Nucleotide metabolism - Indolivaga capnocytophagoides SMU001
KEGG pathway icn01232
Organism: Indolivaga capnocytophagoides SMU001
Projected from a reference pathway through KEGG orthologs, so not all of it need apply to this organism.
Only part of this genome's gene assignments is listed here.
Class: Pathway map

Reactions
  Xanthosine 5'-phosphate => GMP. ATP + Xanthosine 5'-phosphate + Ammonia <=> AMP + Diphosphate + GMP (R01230, EC 6.3.5.2). Catalysed by GMP synthase (glutamine-hydrolysing): guaA (DCPSUM001_22660).
  Xanthosine 5'-phosphate => GMP. ATP + Xanthosine 5'-phosphate + L-Glutamine + H2O <=> AMP + Diphosphate + GMP + L-Glutamate (R01231, EC 6.3.5.2). Catalysed by GMP synthase (glutamine-hydrolysing): guaA.
  Hypoxanthine => IMP. IMP + Diphosphate <=> Hypoxanthine + 5-Phospho-alpha-D-ribose 1-diphosphate (R01132, EC 2.4.2.8). Catalysed by hypoxanthine phosphoribosyltransferase: hpt (DCPSUM001_13480).
  Guanine => GMP. GMP + Diphosphate <=> Guanine + 5-Phospho-alpha-D-ribose 1-diphosphate (R01229, EC 2.4.2.8). Catalysed by hypoxanthine phosphoribosyltransferase: hpt.
  Xanthine => Xanthosine 5'-phosphate. Xanthosine 5'-phosphate + Diphosphate <=> Xanthine + 5-Phospho-alpha-D-ribose 1-diphosphate (R02142, EC 2.4.2.8). Catalysed by hypoxanthine phosphoribosyltransferase: hpt.
